alpha-Linolenic acid metabolism in Limosilactobacillus pontis DSM 8475
Subsystem of Lactobacillus pontis DSM 8475 (Tjmoutinho/Lactobacillus), a genome-scale metabolic model of Limosilactobacillus pontis DSM 8475. It holds 3 reactions and 3 genes.
The model file names no subsystems; reactions are grouped by the subsystem or pathway that their identifiers have in BiGG, VMH, KEGG or MetaCyc, so a group may be only a fragment of its pathway.

- NAD + 3-Hydroxy-OPC8-CoA <=> NADH + H+ + 3-Oxo-OPC8-CoA in the cytosol. rxn07680 (EC 1.1.1.211, 1.1.1.35), encoded by 1423794_._3_._peg_._1334 or 1423794_._3_._peg_._1335 or 1423794_._3_._peg_._949.
- NAD + 3-Hydroxy-OPC4-CoA <=> NADH + H+ + 3-Oxo-OPC4-CoA in the cytosol. rxn07688 (EC 1.1.1.211, 1.1.1.35), encoded by 1423794_._3_._peg_._1334 or 1423794_._3_._peg_._1335 or 1423794_._3_._peg_._949.
- NAD + 3-Hydroxy-OPC6-CoA <=> NADH + H+ + 3-Oxo-OPC6-CoA in the cytosol. rxn07684 (EC 1.1.1.211, 1.1.1.35), encoded by 1423794_._3_._peg_._1334 or 1423794_._3_._peg_._1335 or 1423794_._3_._peg_._949.

Genes: 1423794_._3_._peg_._1334, 1423794_._3_._peg_._1335, 1423794_._3_._peg_._949